Cardiolipin Biosynthesis CL(8:0/12:0/18:0/25:0) (SMP0227150)

Organism: Homo sapiens
Category: Metabolite Pathway / Metabolic

Summary
Cardiolipin (CL) is an important component of the inner mitochondrial membrane where it constitutes about 20% of the total lipid composition. It is essential for the optimal function of numerous enzymes that are involved in mitochondrial energy metabolism (Wikipedia). Cardiolipin biosynthesis occurs mainly in the mitochondria, but there also exists an alternative synthesis route for CDP-diacylglycerol that takes place in the endoplasmic reticulum. This second route may supplement this pathway. All membrane-localized enzymes are coloured dark green in the image. First, dihydroxyacetone phosphate (or glycerone phosphate) from glycolysis is used by the cytosolic enzyme glycerol-3-phosphate dehydrogenase [NAD(+)] to synthesize sn-glycerol 3-phosphate. Second, the mitochondrial outer membrane enzyme glycerol-3-phosphate acyltransferase esterifies an acyl-group to the sn-1 position of sn-glycerol 3-phosphate to form 1-acyl-sn-glycerol 3-phosphate (lysophosphatidic acid or LPA). Third, the enzyme 1-acyl-sn-glycerol-3-phosphate acyltransferase converts LPA into phosphatidic acid (PA or 1,2-diacyl-sn-glycerol 3-phosphate) by esterifying an acyl-group to the sn-2 position of the glycerol backbone. PA is then transferred to the inner mitochondrial membrane to continue cardiolipin synthesis. Fourth, magnesium-dependent phosphatidate cytidylyltransferase catalyzes the conversion of PA into CDP-diacylglycerol. Fifth, CDP-diacylglycerol--glycerol-3-phosphate 3-phosphatidyltransferase synthesizes phosphatidylglycerophosphate (PGP). Sixth, phosphatidylglycerophosphatase and protein-tyrosine phosphatase dephosphorylates PGP to form phosphatidylglycerol (PG). Last, cardiolipin synthase catalyzes the synthesis of cardiolipin by transferring a phosphatidyl group from a second CDP-diacylglycerol to PG. It requires a divalent metal cation cofactor.

Proteins
Glycerol-3-phosphate dehydrogenase [NAD(+)], cytoplasmic (GPD1, P21695); 1-Acyl-sn-glycerol-3-phosphate acyltransferase epsilon (AGPAT5, Q9NUQ2); Phosphatidate cytidylyltransferase 2 (CDS2, O95674); CDP-diacylglycerol--glycerol-3-phosphate 3-phosphatidyltransferase, mitochondrial (PGS1, Q32NB8); Phosphatidylglycerophosphatase and protein-tyrosine phosphatase 1 (PTPMT1, Q8WUK0); Cardiolipin synthase (CRLS1, Q9UJA2); Glycerol-3-phosphate acyltransferase

Genes in the diagram
GPAM

Metabolites
CDP-DG(18:0/25:0); Coenzyme A; Cytidine monophosphate; Cytidine triphosphate; Dihydroxyacetone phosphate; Glycerol 3-phosphate; Hydrogen Ion; Lauroyl-CoA; LysoPA(8:0/0:0); NAD; NADH; Octanoyl-CoA; PA(8:0/12:0); PG(16:0/16:0); Phosphate; Pyrophosphate; Water

Reactions among these elements
1. Dihydroxyacetone phosphate + NADH => Glycerol 3-phosphate + NAD; catalyst: Glycerol-3-phosphate dehydrogenase [NAD(+)], cytoplasmic (GPD1)
2. Octanoyl-CoA + Glycerol 3-phosphate => Coenzyme A + LysoPA(8:0/0:0); catalyst: Glycerol-3-phosphate acyltransferase (GPAM)
3. LysoPA(8:0/0:0) + Lauroyl-CoA => Coenzyme A + PA(8:0/12:0); catalyst: 1-Acyl-sn-glycerol-3-phosphate acyltransferase epsilon

References
PMID 16678169, PMID 21173190, PMID 22409430, PMID 18238778, PMID 16460752, PMID 24549054, PMID 7772607, PMID 14702039, PMID 17974005